One subsystem of Gut microbiome atlas model msp_1158, a genome-scale metabolic model of Porphyromonas somerae (metagenomic species pangenome msp_1158): 4 reactions.
The model file names no subsystems; reactions are grouped by the subsystem or pathway that their identifiers have in BiGG, VMH, KEGG or MetaCyc, so a group may be only a fragment of its pathway.

1. Selenomethionine methanethiol-lyase (deaminating), EC 4.4.1.11
   H2O + Selenomethionine <-> NH3 + 2-Oxobutyrate + Methaneselenol  (cytosol)

2. Selenocystathionine L-homocysteine-lyase (deaminating), EC 4.4.1.8
   H2O + Selenocystathionine -> NH3 + Pyruvate + Selenohomocysteine  (cytosol)

3. Hydrogen selenide:NADP+ oxidoreductase, EC 1.8.1.-
   3 NADPH + 3 H+ + Selenite -> 3 H2O + 3 NADP + Selenide  (cytosol)

4. ATP:selenide, water phosphotransferase, EC 2.7.9.3
   H2O + ATP + Selenide <-> Phosphate + AMP + 2 H+ + Selenophosphate  (cytosol)

Subsystem: Selenocompound metabolism